A KEGG organism pathway
Organism: Mannheimia varigena USDA-ARS-USMARC-1296 (Prokaryotes > Bacteria > other Gammaproteobacteria > Mannheimia)
Derived from the reference map by orthology, which does not show that the pathway is active here.

Genes:
X808_320: DNA mismatch repair protein mutS [K03555]
X808_19050: DNA mismatch repair protein mutL [K03572]
X808_6760: DNA mismatch repair protein mutH [K03573]
X808_16530: DNA helicase II [K03657; EC 5.6.2.4]
X808_11040: Exodeoxyribonuclease I [K01141; EC 3.1.11.1]
X808_13090: Exodeoxyribonuclease 7 large subunit [K03601; EC 3.1.11.6]
X808_13240: Exodeoxyribonuclease 7 small subunit [K03602; EC 3.1.11.6]
X808_11970: Single-stranded-DNA-specific exonuclease recJ [K07462; EC 3.1.-.-]
X808_8450: Single-stranded DNA-binding protein [K03111]
X808_15240: DNA polymerase III subunit alpha [K02337; EC 2.7.7.7]
X808_16750: DNA polymerase III subunit beta [K02338; EC 2.7.7.7]
X808_7160: DNA polymerase III subunit gamma/tau [K02343; EC 2.7.7.7]
X808_8080: DNA polymerase III subunit delta [K02340; EC 2.7.7.7]
X808_19270: DNA polymerase III subunit delta [K02341; EC 2.7.7.7]
X808_5200: DNA polymerase III, epsilon subunit [K02342; EC 2.7.7.7]
X808_17620: DNA polymerase III subunit chi [K02339; EC 2.7.7.7]
X808_17790: DNA polymerase III psi subunit protein [K02344; EC 2.7.7.7]
X808_5580: DNA ligase [K01972; EC 6.5.1.2]
X808_6180: Dam [K06223; EC 2.1.1.72]

Name of this pathway: Mismatch repair - Mannheimia varigena USDA-ARS-USMARC-1296
KEGG pathway mvi03430
Class: Genetic Information Processing > Replication and repair
